SRR9220469.asm1 (Gibbons-Lab/2021_microbiome_course_data): Iron uptake and metabolism
Organism: an organism or community that the file does not name
6 reactions and 2 genes.
The model file names no subsystems; reactions are grouped by the subsystem or pathway that their identifiers have in BiGG, VMH, KEGG or MetaCyc, so a group may be only a fragment of its pathway.

reaction | equation | compartment | EC | gene rule | PMID
Iron transport from ferric dicitrate via ABC system  periplasm | ATP [cytosol] + Fe(III)dicitrate [periplasm] + H2O [cytosol] → ADP [cytosol] + Fe(III)dicitrate [cytosol] + H+ [cytosol] + Phosphate [cytosol] | several | - | k141_19_363 | -
Ferric dicitrate chelation | 2 Citrate + Iron (Fe3+) ⇌ Fe(III)dicitrate | cytosol | - | none (spontaneous) | -
Ferrypioverdine  Pputida specific  Ton dependent transport | Ferrypyoverdine P putida KT2440 specific [extracellular space] + H+ [periplasm] → Ferrypyoverdine P putida KT2440 specific [periplasm] + H+ [cytosol] | several | - | - | -
Ferrypyoverdine  dissociation reduction  Pputida specific | 2 Ferrypyoverdine P putida KT2440 specific + Reduced pyrroloquinoline-quinone ⇌ 2 Fe2+ + 2 H+ + Pyrroloquinoline-quinone + 2 Pyoverdine P putida specific | periplasm | - | - | -
Pyoverdine export system | ATP [cytosol] + H2O [cytosol] + Pyoverdine P putida specific [periplasm] → ADP [cytosol] + H+ [cytosol] + Phosphate [cytosol] + Pyoverdine P putida specific [extracellular space] | several | - | k141_1_18 | -
Ferripyoverdine complex formation  P putida KT2440 specific | Iron (Fe3+) + Pyoverdine P putida specific ⇌ Ferrypyoverdine P putida KT2440 specific | extracellular space | - | none (spontaneous) | -

Genes: k141_19_363, k141_1_18